Pathway: Cobalamin transport and metabolism - Pseudomonas aeruginosa B136-33
KEGG pathway psg04980
Organism: Pseudomonas aeruginosa B136-33 (Prokaryotes > Bacteria > other Gammaproteobacteria > Pseudomonas)
Derived from the reference map by orthology, which does not show that the pathway is active here.
Class: Organismal Systems > Digestive system

[Interactions and regulation (reference wiring, genes placed by orthology)]
  G655_22625 [MMAB] activates Cob(II)alamin by binding.

[Genes]
  G655_22625: hypothetical protein [K00798; EC 2.5.1.17]
  metH (G655_15930): B12-dependent methionine synthase [K00548; EC 2.1.1.13]
